# Fatty acid biosynthesis - Brucella canis Oliveri
KEGG pathway bol00061
Organism: Brucella canis Oliveri (Prokaryotes > Bacteria > Alphaproteobacteria > Brucella)
Genes are placed on KEGG's reference pathway by orthology. The organism may not use every step.
Class: Metabolism > Lipid metabolism

Fatty acid biosynthesis, elongation (module M00083, complete in this genome):
Step 1: Acetyl-[acyl-carrier protein] + Malonyl-[acyl-carrier protein] => Acetoacetyl-[acp]. Acetyl-[acyl-carrier protein] + Malonyl-[acyl-carrier protein] <=> Acetoacetyl-[acp] + CO2 + Acyl-carrier protein (R04355, EC 2.3.1.179, 2.3.1.41). Catalysed by 3-oxoacyl-[acyl-carrier-protein] synthase I: fabB (BCOUA_I2172); 3-oxoacyl-[acyl-carrier-protein] synthase II: fabF (BCOUA_I0461), BCOUA_I0853, BCOUA_I0854.
Step 2: Acetoacetyl-[acp] <=> (3R)-3-Hydroxybutanoyl-[acyl-carrier protein]. (3R)-3-Hydroxybutanoyl-[acyl-carrier protein] + NADP+ <=> Acetoacetyl-[acp] + NADPH + H+ (R04533, EC 1.1.1.100). Catalysed by 3-oxoacyl-[acyl-carrier protein] reductase: fabG (BCOUA_I0458), BCOUA_II0030, BCOUA_II0396, BCOUA_II0777, BCOUA_II1013.
Step 3: (3R)-3-Hydroxybutanoyl-[acyl-carrier protein] <=> But-2-enoyl-[acyl-carrier protein]. (3R)-3-Hydroxybutanoyl-[acyl-carrier protein] <=> But-2-enoyl-[acyl-carrier protein] + H2O (R04428, EC 4.2.1.59). Catalysed by 3-hydroxyacyl-[acyl-carrier protein] dehydratase / trans-2-decenoyl-[acyl-carrier protein] isomerase: fabA (BCOUA_I2173); 3-hydroxyacyl-[acyl-carrier-protein] dehydratase: fabZ (BCOUA_I1152).
Step 4: But-2-enoyl-[acyl-carrier protein] <=> Butyryl-[acp]. Butyryl-[acp] + NAD+ <=> But-2-enoyl-[acyl-carrier protein] + NADH + H+ (R04429, EC 1.3.1.9). Catalysed by enoyl-[acyl-carrier protein] reductase I: fabI-1 (BCOUA_I0420), fabI-2 (BCOUA_I2171). Alternatively: Butyryl-[acp] + NADP+ <=> But-2-enoyl-[acyl-carrier protein] + NADPH + H+ (R04430, EC 1.3.1.10). Catalysed by enoyl-[acyl-carrier protein] reductase I: fabI-1, fabI-2.
Step 5: Butyryl-[acp] + Malonyl-[acyl-carrier protein] => 3-Oxohexanoyl-[acp]. Butyryl-[acp] + Malonyl-[acyl-carrier protein] <=> 3-Oxohexanoyl-[acp] + CO2 + Acyl-carrier protein (R04952, EC 2.3.1.179, 2.3.1.41). Catalysed by 3-oxoacyl-[acyl-carrier-protein] synthase I: fabB; 3-oxoacyl-[acyl-carrier-protein] synthase II: fabF, BCOUA_I0853, BCOUA_I0854.
Step 6: 3-Oxohexanoyl-[acp] <=> (3R)-3-Hydroxyhexanoyl-[acyl-carrier protein]. (3R)-3-Hydroxyhexanoyl-[acyl-carrier protein] + NADP+ <=> 3-Oxohexanoyl-[acp] + NADPH + H+ (R04953, EC 1.1.1.100). Catalysed by 3-oxoacyl-[acyl-carrier protein] reductase: fabG, BCOUA_II0030, BCOUA_II0396, BCOUA_II0777, BCOUA_II1013.
Step 7: (3R)-3-Hydroxyhexanoyl-[acyl-carrier protein] <=> trans-Hex-2-enoyl-[acp]. (3R)-3-Hydroxyhexanoyl-[acyl-carrier protein] <=> trans-Hex-2-enoyl-[acp] + H2O (R04954, EC 4.2.1.59). Catalysed by 3-hydroxyacyl-[acyl-carrier protein] dehydratase / trans-2-decenoyl-[acyl-carrier protein] isomerase: fabA; 3-hydroxyacyl-[acyl-carrier-protein] dehydratase: fabZ.
Step 8: trans-Hex-2-enoyl-[acp] <=> Hexanoyl-[acp]. Hexanoyl-[acp] + NAD+ <=> trans-Hex-2-enoyl-[acp] + NADH + H+ (R04955, EC 1.3.1.9). Catalysed by enoyl-[acyl-carrier protein] reductase I: fabI-1, fabI-2. Alternatively: Hexanoyl-[acp] + NADP+ <=> trans-Hex-2-enoyl-[acp] + NADPH + H+ (R04956, EC 1.3.1.10). Catalysed by enoyl-[acyl-carrier protein] reductase I: fabI-1, fabI-2.
Step 9: Hexanoyl-[acp] + Malonyl-[acyl-carrier protein] => 3-Oxooctanoyl-[acp]. Hexanoyl-[acp] + Malonyl-[acyl-carrier protein] <=> 3-Oxooctanoyl-[acp] + CO2 + Acyl-carrier protein (R04957, EC 2.3.1.179, 2.3.1.41). Catalysed by 3-oxoacyl-[acyl-carrier-protein] synthase I: fabB; 3-oxoacyl-[acyl-carrier-protein] synthase II: fabF, BCOUA_I0853, BCOUA_I0854.
Step 10: 3-Oxooctanoyl-[acp] <=> (3R)-3-Hydroxyoctanoyl-[acyl-carrier protein]. (3R)-3-Hydroxyoctanoyl-[acyl-carrier protein] + NADP+ <=> 3-Oxooctanoyl-[acp] + NADPH + H+ (R04536, EC 1.1.1.100). Catalysed by 3-oxoacyl-[acyl-carrier protein] reductase: fabG, BCOUA_II0030, BCOUA_II0396, BCOUA_II0777, BCOUA_II1013.
Step 11: (3R)-3-Hydroxyoctanoyl-[acyl-carrier protein] <=> trans-Oct-2-enoyl-[acp]. (3R)-3-Hydroxyoctanoyl-[acyl-carrier protein] <=> trans-Oct-2-enoyl-[acp] + H2O (R04537, EC 4.2.1.59). Catalysed by 3-hydroxyacyl-[acyl-carrier protein] dehydratase / trans-2-decenoyl-[acyl-carrier protein] isomerase: fabA; 3-hydroxyacyl-[acyl-carrier-protein] dehydratase: fabZ.
Step 12: trans-Oct-2-enoyl-[acp] <=> Octanoyl-[acp]. Octanoyl-[acp] + NAD+ <=> trans-Oct-2-enoyl-[acp] + NADH + H+ (R04958, EC 1.3.1.9). Catalysed by enoyl-[acyl-carrier protein] reductase I: fabI-1, fabI-2. Alternatively: Octanoyl-[acp] + NADP+ <=> trans-Oct-2-enoyl-[acp] + NADPH + H+ (R04959, EC 1.3.1.10). Catalysed by enoyl-[acyl-carrier protein] reductase I: fabI-1, fabI-2.
Step 13: Octanoyl-[acp] + Malonyl-[acyl-carrier protein] => 3-Oxodecanoyl-[acp]. Octanoyl-[acp] + Malonyl-[acyl-carrier protein] <=> 3-Oxodecanoyl-[acp] + CO2 + Acyl-carrier protein (R04960, EC 2.3.1.179, 2.3.1.41). Catalysed by 3-oxoacyl-[acyl-carrier-protein] synthase I: fabB; 3-oxoacyl-[acyl-carrier-protein] synthase II: fabF, BCOUA_I0853, BCOUA_I0854.
Step 14: 3-Oxodecanoyl-[acp] <=> (3R)-3-Hydroxydecanoyl-[acyl-carrier protein]. (3R)-3-Hydroxydecanoyl-[acyl-carrier protein] + NADP+ <=> 3-Oxodecanoyl-[acp] + NADPH (R04534, EC 1.1.1.100). Catalysed by 3-oxoacyl-[acyl-carrier protein] reductase: fabG, BCOUA_II0030, BCOUA_II0396, BCOUA_II0777, BCOUA_II1013.
Step 15: (3R)-3-Hydroxydecanoyl-[acyl-carrier protein] <=> trans-Dec-2-enoyl-[acp]. (3R)-3-Hydroxydecanoyl-[acyl-carrier protein] <=> trans-Dec-2-enoyl-[acp] + H2O (R04535, EC 4.2.1.59). Catalysed by 3-hydroxyacyl-[acyl-carrier protein] dehydratase / trans-2-decenoyl-[acyl-carrier protein] isomerase: fabA; 3-hydroxyacyl-[acyl-carrier-protein] dehydratase: fabZ.
Step 16: trans-Dec-2-enoyl-[acp] <=> Decanoyl-[acp]. Decanoyl-[acp] + NAD+ <=> trans-Dec-2-enoyl-[acp] + NADH + H+ (R04961, EC 1.3.1.9). Catalysed by enoyl-[acyl-carrier protein] reductase I: fabI-1, fabI-2. Alternatively: Decanoyl-[acp] + NADP+ <=> trans-Dec-2-enoyl-[acp] + NADPH + H+ (R04962, EC 1.3.1.10). Catalysed by enoyl-[acyl-carrier protein] reductase I: fabI-1, fabI-2.
Step 17: Decanoyl-[acp] + Malonyl-[acyl-carrier protein] => 3-Oxododecanoyl-[acp]. Decanoyl-[acp] + Malonyl-[acyl-carrier protein] <=> 3-Oxododecanoyl-[acp] + CO2 + Acyl-carrier protein (R04963, EC 2.3.1.179, 2.3.1.41). Catalysed by 3-oxoacyl-[acyl-carrier-protein] synthase I: fabB; 3-oxoacyl-[acyl-carrier-protein] synthase II: fabF, BCOUA_I0853, BCOUA_I0854.
Step 18: 3-Oxododecanoyl-[acp] <=> (3R)-3-Hydroxydodecanoyl-[acyl-carrier protein]. (3R)-3-Hydroxydodecanoyl-[acyl-carrier protein] + NADP+ <=> 3-Oxododecanoyl-[acp] + NADPH + H+ (R04964, EC 1.1.1.100). Catalysed by 3-oxoacyl-[acyl-carrier protein] reductase: fabG, BCOUA_II0030, BCOUA_II0396, BCOUA_II0777, BCOUA_II1013.
Step 19: (3R)-3-Hydroxydodecanoyl-[acyl-carrier protein] <=> trans-Dodec-2-enoyl-[acp]. (3R)-3-Hydroxydodecanoyl-[acyl-carrier protein] <=> trans-Dodec-2-enoyl-[acp] + H2O (R04965, EC 4.2.1.59). Catalysed by 3-hydroxyacyl-[acyl-carrier protein] dehydratase / trans-2-decenoyl-[acyl-carrier protein] isomerase: fabA; 3-hydroxyacyl-[acyl-carrier-protein] dehydratase: fabZ.
Step 20: trans-Dodec-2-enoyl-[acp] <=> Dodecanoyl-[acyl-carrier protein]. Dodecanoyl-[acyl-carrier protein] + NAD+ <=> trans-Dodec-2-enoyl-[acp] + NADH + H+ (R04724, EC 1.3.1.9). Catalysed by enoyl-[acyl-carrier protein] reductase I: fabI-1, fabI-2. Alternatively: Dodecanoyl-[acyl-carrier protein] + NADP+ <=> trans-Dodec-2-enoyl-[acp] + NADPH + H+ (R04725, EC 1.3.1.10). Catalysed by enoyl-[acyl-carrier protein] reductase I: fabI-1, fabI-2.
Step 21: Dodecanoyl-[acyl-carrier protein] + Malonyl-[acyl-carrier protein] => 3-Oxotetradecanoyl-[acp]. Dodecanoyl-[acyl-carrier protein] + Malonyl-[acyl-carrier protein] <=> 3-Oxotetradecanoyl-[acp] + CO2 + Acyl-carrier protein (R04726, EC 2.3.1.179, 2.3.1.41). Catalysed by 3-oxoacyl-[acyl-carrier-protein] synthase I: fabB; 3-oxoacyl-[acyl-carrier-protein] synthase II: fabF, BCOUA_I0853, BCOUA_I0854.
Step 22: 3-Oxotetradecanoyl-[acp] <=> (3R)-3-Hydroxytetradecanoyl-[acyl-carrier protein]. (3R)-3-Hydroxytetradecanoyl-[acyl-carrier protein] + NADP+ <=> 3-Oxotetradecanoyl-[acp] + NADPH + H+ (R04566, EC 1.1.1.100). Catalysed by 3-oxoacyl-[acyl-carrier protein] reductase: fabG, BCOUA_II0030, BCOUA_II0396, BCOUA_II0777, BCOUA_II1013.
Step 23: (3R)-3-Hydroxytetradecanoyl-[acyl-carrier protein] <=> trans-Tetradec-2-enoyl-[acp]. (3R)-3-Hydroxytetradecanoyl-[acyl-carrier protein] <=> trans-Tetradec-2-enoyl-[acp] + H2O (R04568, EC 4.2.1.59). Catalysed by 3-hydroxyacyl-[acyl-carrier protein] dehydratase / trans-2-decenoyl-[acyl-carrier protein] isomerase: fabA; 3-hydroxyacyl-[acyl-carrier-protein] dehydratase: fabZ.
Step 24: trans-Tetradec-2-enoyl-[acp] <=> Tetradecanoyl-[acp]. Tetradecanoyl-[acp] + NAD+ <=> trans-Tetradec-2-enoyl-[acp] + NADH + H+ (R04966, EC 1.3.1.9). Catalysed by enoyl-[acyl-carrier protein] reductase I: fabI-1, fabI-2. Alternatively: Tetradecanoyl-[acp] + NADP+ <=> trans-Tetradec-2-enoyl-[acp] + NADPH + H+ (R04967, EC 1.3.1.10). Catalysed by enoyl-[acyl-carrier protein] reductase I: fabI-1, fabI-2.
Step 25: Tetradecanoyl-[acp] + Malonyl-[acyl-carrier protein] => 3-Oxohexadecanoyl-[acp]. Tetradecanoyl-[acp] + Malonyl-[acyl-carrier protein] <=> 3-Oxohexadecanoyl-[acp] + CO2 + Acyl-carrier protein (R04968, EC 2.3.1.179, 2.3.1.41). Catalysed by 3-oxoacyl-[acyl-carrier-protein] synthase I: fabB; 3-oxoacyl-[acyl-carrier-protein] synthase II: fabF, BCOUA_I0853, BCOUA_I0854.
Step 26: 3-Oxohexadecanoyl-[acp] <=> (3R)-3-Hydroxypalmitoyl-[acyl-carrier protein]. (3R)-3-Hydroxypalmitoyl-[acyl-carrier protein] + NADP+ <=> 3-Oxohexadecanoyl-[acp] + NADPH + H+ (R04543, EC 1.1.1.100). Catalysed by 3-oxoacyl-[acyl-carrier protein] reductase: fabG, BCOUA_II0030, BCOUA_II0396, BCOUA_II0777, BCOUA_II1013.
Step 27: (3R)-3-Hydroxypalmitoyl-[acyl-carrier protein] <=> trans-Hexadec-2-enoyl-[acp]. (3R)-3-Hydroxypalmitoyl-[acyl-carrier protein] <=> trans-Hexadec-2-enoyl-[acp] + H2O (R04544, EC 4.2.1.59). Catalysed by 3-hydroxyacyl-[acyl-carrier protein] dehydratase / trans-2-decenoyl-[acyl-carrier protein] isomerase: fabA; 3-hydroxyacyl-[acyl-carrier-protein] dehydratase: fabZ.
Step 28: trans-Hexadec-2-enoyl-[acp] <=> Hexadecanoyl-[acp]. Hexadecanoyl-[acp] + NAD+ <=> trans-Hexadec-2-enoyl-[acp] + NADH + H+ (R04969, EC 1.3.1.9). Catalysed by enoyl-[acyl-carrier protein] reductase I: fabI-1, fabI-2. Alternatively: Hexadecanoyl-[acp] + NADP+ <=> trans-Hexadec-2-enoyl-[acp] + NADPH + H+ (R04970, EC 1.3.1.10). Catalysed by enoyl-[acyl-carrier protein] reductase I: fabI-1, fabI-2.

Fatty acid biosynthesis, initiation (module M00082, complete in this genome):
Step 1: Acetyl-CoA <=> Malonyl-CoA. ATP + Acetyl-CoA + HCO3- <=> ADP + Orthophosphate + Malonyl-CoA (R00742, EC 6.4.1.2). Catalysed by acetyl-CoA carboxylase, biotin carboxylase subunit: accC (BCOUA_I0906); acetyl-CoA carboxylase carboxyl transferase subunit alpha: accA (BCOUA_I2032); acetyl-CoA carboxylase carboxyl transferase subunit beta: accD (BCOUA_I2107); acetyl-CoA carboxylase biotin carboxyl carrier protein: accB (BCOUA_I0907).
Step 2: Malonyl-CoA => Malonyl-[acyl-carrier protein]. Malonyl-CoA + Acyl-carrier protein <=> CoA + Malonyl-[acyl-carrier protein] (R01626, EC 2.3.1.39). Catalysed by [acyl-carrier-protein] S-malonyltransferase: fabD (BCOUA_I0457).
Step 3: From the substrate of step 1: Acetyl-CoA => Acetyl-[acyl-carrier protein]. Reaction R01624. No gene is listed for this step.
Step 4: Acetyl-[acyl-carrier protein] + Malonyl-[acyl-carrier protein] => Acetoacetyl-[acp]. Reaction R04355 (fabB, fabF, BCOUA_I0853, BCOUA_I0854), as in step 1 of module M00083.
* Alternative to steps 3-4: Acetyl-CoA + Malonyl-[acyl-carrier protein] => Acetoacetyl-[acp]. Acetyl-CoA + Malonyl-[acyl-carrier protein] <=> Acetoacetyl-[acp] + CoA + CO2 (R10707, EC 2.3.1.180). Catalysed by 3-oxoacyl-[acyl-carrier-protein] synthase III: fabH (BCOUA_I0777), BCOUA_II0488.

Further reactions:
* Hexadecanoic acid => Palmitoyl-CoA. ATP + Hexadecanoic acid + CoA <=> AMP + Palmitoyl-CoA + Diphosphate (R01280, EC 6.2.1.3). Catalysed by long-chain-fatty-acid---CoA ligase: fadD (BCOUA_I0289).
* Acyl-[acyl-carrier protein] + Malonyl-[acyl-carrier protein] => 3-Oxoacyl-[acyl-carrier protein]. Acyl-[acyl-carrier protein] + Malonyl-[acyl-carrier protein] <=> 3-Oxoacyl-[acyl-carrier protein] + CO2 + Acyl-carrier protein (R02768, EC 2.3.1.179, 2.3.1.41). Catalysed by 3-oxoacyl-[acyl-carrier-protein] synthase I: fabB; 3-oxoacyl-[acyl-carrier-protein] synthase II: fabF, BCOUA_I0853, BCOUA_I0854.
* 3-Oxoacyl-[acyl-carrier protein] <=> (3R)-3-Hydroxyacyl-[acyl-carrier protein]. (3R)-3-Hydroxyacyl-[acyl-carrier protein] + NADP+ <=> 3-Oxoacyl-[acyl-carrier protein] + NADPH + H+ (R02767, EC 1.1.1.100). Catalysed by 3-oxoacyl-[acyl-carrier protein] reductase: fabG, BCOUA_II0030, BCOUA_II0396, BCOUA_II0777, BCOUA_II1013.
* (3R)-3-Hydroxyacyl-[acyl-carrier protein] <=> trans-2,3-Dehydroacyl-[acyl-carrier protein]. (3R)-3-Hydroxyacyl-[acyl-carrier protein] <=> trans-2,3-Dehydroacyl-[acyl-carrier protein] + H2O (R10208, EC 4.2.1.59). Catalysed by 3-hydroxyacyl-[acyl-carrier protein] dehydratase / trans-2-decenoyl-[acyl-carrier protein] isomerase: fabA; 3-hydroxyacyl-[acyl-carrier-protein] dehydratase: fabZ.
* trans-2,3-Dehydroacyl-[acyl-carrier protein] <=> Acyl-[acyl-carrier protein]. Acyl-[acyl-carrier protein] + NAD+ <=> trans-2,3-Dehydroacyl-[acyl-carrier protein] + NADH + H+ (R01403, EC 1.3.1.9). Catalysed by enoyl-[acyl-carrier protein] reductase I: fabI-1, fabI-2.
* trans-2,3-Dehydroacyl-[acyl-carrier protein] <=> Acyl-[acyl-carrier protein]. Acyl-[acyl-carrier protein] + NADP+ <=> trans-2,3-Dehydroacyl-[acyl-carrier protein] + NADPH + H+ (R01404, EC 1.3.1.10). Catalysed by enoyl-[acyl-carrier protein] reductase I: fabI-1, fabI-2.
* Hexadecanoyl-[acp] + Malonyl-[acyl-carrier protein] => 3-Oxostearoyl-[acp]. Hexadecanoyl-[acp] + Malonyl-[acyl-carrier protein] <=> 3-Oxostearoyl-[acp] + Acyl-carrier protein + CO2 (R07762, EC 2.3.1.179, 2.3.1.41). Catalysed by 3-oxoacyl-[acyl-carrier-protein] synthase I: fabB; 3-oxoacyl-[acyl-carrier-protein] synthase II: fabF, BCOUA_I0853, BCOUA_I0854.
* 3-Oxostearoyl-[acp] <=> (3R)-3-Hydroxyoctadecanoyl-[acyl-carrier protein]. 3-Oxostearoyl-[acp] + NADPH + H+ <=> (3R)-3-Hydroxyoctadecanoyl-[acyl-carrier protein] + NADP+ (R07763, EC 1.1.1.100). Catalysed by 3-oxoacyl-[acyl-carrier protein] reductase: fabG, BCOUA_II0030, BCOUA_II0396, BCOUA_II0777, BCOUA_II1013.
* (3R)-3-Hydroxyoctadecanoyl-[acyl-carrier protein] <=> (2E)-Octadecenoyl-[acp]. (3R)-3-Hydroxyoctadecanoyl-[acyl-carrier protein] <=> (2E)-Octadecenoyl-[acp] + H2O (R07764, EC 2.3.1.-, 4.2.1.-). Catalysed by 3-hydroxyacyl-[acyl-carrier-protein] dehydratase: fabZ.
* (2E)-Octadecenoyl-[acp] <=> Octadecanoyl-[acyl-carrier protein]. (2E)-Octadecenoyl-[acp] + NADH + H+ <=> Octadecanoyl-[acyl-carrier protein] + NAD+ (R07765, EC 1.3.1.9). Catalysed by enoyl-[acyl-carrier protein] reductase I: fabI-1, fabI-2.
* trans-Dec-2-enoyl-[acp] <=> cis-Dec-3-enoyl-[acp] (R07639, EC 5.3.3.14). Catalysed by 3-hydroxyacyl-[acyl-carrier protein] dehydratase / trans-2-decenoyl-[acyl-carrier protein] isomerase: fabA.
* Long-chain fatty acid => Long-chain acyl-CoA. ATP + Long-chain fatty acid + CoA <=> AMP + Diphosphate + Long-chain acyl-CoA (R00390, EC 6.2.1.3). Catalysed by long-chain-fatty-acid---CoA ligase: fadD.

Other genes on the map:
* acpP (BCOUA_I0459): acpP [K02078]

Modules complete in this genome:
* beta-Oxidation, acyl-CoA synthesis (M00086)
* Fatty acid biosynthesis, initiation (M00082)
* Fatty acid biosynthesis, elongation (M00083)
